5-aminoimidazoleribonucleotidebiosynthesisII in an organism or community that the file does not name
Subsystem of PlantCoreMetabolism v1.3.0 (cropsinsilico/tissue-specific-FBA-models), a genome-scale metabolic model of an organism or community that the file does not name. It holds 5 reactions and 12 genes.

- 0.8 PRPP + L-Glutamine + H2O + 0.2 aPRPP -> L-Glutamate + 2.15 H+ + 0.5 5-P-BETA-D-RIBOSYL-AMINE + 0.45 bPPI + 0.55 PPi + 0.5 5-P-BETA-D-RIBOSYL-AMINE in the compartment p1. PRPPAMIDOTRANS-RXN:Amidophosphoribosyltransferase (EC 2.4.2.14), encoded by Glyma.04G007300 or Glyma.12G036100 or Glyma.09G222700 or Glyma.12G036200 or Glyma.09G222600.
- 0.5 5-P-BETA-D-RIBOSYL-AMINE + 0.9 ATP + Glycine + 0.18 H+ + 0.5 5-P-BETA-D-RIBOSYL-AMINE + 0.1 aATP -> 0.42 5-PHOSPHO-RIBOSYL-GLYCINEAMIDE + 0.2 aADP + 0.8 ADP + 0.58 5-PHOSPHO-RIBOSYL-GLYCINEAMIDE + Pi in the compartment p1. GLYRIBONUCSYN-RXN:Phosphoribosylamine--glycine ligase (EC 6.3.4.13), encoded by Glyma.10G156900.
- 0.58 5-PHOSPHO-RIBOSYL-GLYCINEAMIDE + 0.42 5-PHOSPHO-RIBOSYL-GLYCINEAMIDE + 10-FORMYL-THF -> 5-P-RIBOSYL-N-FORMYLGLYCINEAMIDE + 0.58 H+ + Tetrahydrofolate in the compartment p1. GART-RXN:Phosphoribosylglycinamide formyltransferase (EC 2.1.2.2), encoded by Glyma.19G115900 or Glyma.16G037200.
- L-Glutamine + 0.9 ATP + H2O + 0.1 aATP + 5-P-RIBOSYL-N-FORMYLGLYCINEAMIDE -> L-Glutamate + 0.8 ADP + 0.8 5-PHOSPHORIBOSYL-N-FORMYLGLYCINEAMIDINE + 1.7 H+ + 0.2 5-PHOSPHORIBOSYL-N-FORMYLGLYCINEAMIDINE + Pi + 0.2 aADP in the compartment p1. FGAMSYN-RXN:phosphoribosylformylglycinamidine synthetase (EC 6.3.5.3), encoded by Glyma.11G221100 or Glyma.18G036300.
- 0.9 ATP + 0.2 5-PHOSPHORIBOSYL-N-FORMYLGLYCINEAMIDINE + 0.1 aATP + 0.8 5-PHOSPHORIBOSYL-N-FORMYLGLYCINEAMIDINE -> 0.2 aADP + 0.8 ADP + 0.46 5-PHOSPHORIBOSYL-5-AMINOIMIDAZOLE + Pi + 0.64 H+ + 0.54 5-PHOSPHORIBOSYL-5-AMINOIMIDAZOLE in the compartment p1. AIRS-RXN:NIL (EC 6.3.3.1), encoded by Glyma.05G192900 or Glyma.08G001000.